One subsystem of Model Exported from COBRA Toolbox (emilpaulitz/PCM), a genome-scale metabolic model of an organism or community that the file does not name: 5 reactions and 5 genes.

reaction | equation | compartment | EC | gene rule | PMID
CBP synthase | H2O, water + 2 Adenosine 5-triphosphate + Glutamine + Bicarbonate + 3.20594 prot_G00131 + 1.16155 prot_G00727 → 2 Adenosine 5-diphosphate + Orthophosphate + Glutamate + 2 H+, proton + Carbamoyl phosphate | chloroplast | 6.3.5.5 | ATAre_6_1G36500 and ATAre_6_3G27200 | -
Gln synthetase | Adenosine 5-triphosphate + Glutamate + Ammonia + 1.55063 prot_G01522 → Adenosine 5-diphosphate + Orthophosphate + Glutamine + H+, proton | chloroplast | 6.3.1.2 | ATAre_6_5G35690 | -
CBP synthase | H2O, water + 2 Adenosine 5-triphosphate + Glutamine + Bicarbonate + 3.20594 prot_G00131 + 1.25706 prot_G00906 → 2 Adenosine 5-diphosphate + Orthophosphate + Glutamate + 2 H+, proton + Carbamoyl phosphate | chloroplast | 6.3.5.5 | ATAre_6_1G36500 and ATAre_6_3G36580 | -
Carbamoyl-phosphate:L-ornithine carbamoyltransferase | L-Ornithine + Carbamoyl phosphate + 0.0126741 prot_G00069 → Orthophosphate + L-Citrulline | chloroplast | 2.1.3.3 | ATAre_6_1G66940 | -
Carbamoyl-phosphate:L-ornithine carbamoyltransferase (reversible) | Orthophosphate + L-Citrulline + 0.105617 prot_G00069 → L-Ornithine + Carbamoyl phosphate | chloroplast | 2.1.3.3 | ATAre_6_1G66940 | -

Genes: ATAre_6_1G36500, ATAre_6_3G27200, ATAre_6_3G36580, ATAre_6_5G35690, ATAre_6_1G66940

Subsystem: MetaCyc:ornithine-citrulline shuttle